AGORA 1.03 Veillonella atypica ACS-049-V-Sch6: Fatty acid oxidation
Organism: Veillonella atypica ACS-049-V-Sch6
9 reactions and 5 genes.

1. acetyl-CoA C-acyltransferase (butanoyl-CoA) (r), EC 2.3.1.16, 2.3.1.9
   Acetyl-CoA + Butanoyl-CoA <-> 3-Oxohexanoyl-CoA + CoA  (cytosol)
   Genes: g.3463.peg.1675 or g.3463.peg.1675

2. acetyl-CoA C-acyltransferase (hexanoyl-CoA) (r), EC 2.3.1.9
   Acetyl-CoA + Hexanoyl-CoA (n-C6:0CoA) <-> 3-Oxooctanoyl-CoA + CoA  (cytosol)
   Genes: g.3463.peg.1675

3. acetyl-CoA C-acyltransferase (octanoyl-CoA) (r), EC 2.3.1.16, 2.3.1.9
   Acetyl-CoA + Octanoyl-CoA (n-C8:0CoA) <-> 3-Oxodecanoyl-CoA + CoA  (cytosol)
   Genes: g.3463.peg.1675

4. acetyl-CoA C-acyltransferase (decanoyl-CoA) (r), EC 2.3.1.9
   Acetyl-CoA + Decanoyl-CoA (n-C10:0CoA) <-> 3-Oxododecanoyl-CoA + CoA  (cytosol)
   Genes: g.3463.peg.1675

5. acetyl-CoA C-acyltransferase (dodecanoyl-CoA) (r), EC 2.3.1.16, 2.3.1.9
   Acetyl-CoA + Dodecanoyl-CoA (n-C12:0CoA) <-> 3-Oxotetradecanoyl-CoA + CoA  (cytosol)
   Genes: g.3463.peg.1675

6. acetyl-CoA C-acyltransferase (tetradecanoyl-CoA) (r), EC 2.3.1.155, 2.3.1.16, 2.3.1.9
   Acetyl-CoA + Tetradecanoyl-CoA (n-C14:0CoA) <-> 3-oxopalmitoyl-CoA(4-) + CoA  (cytosol)
   Genes: g.3463.peg.1675

7. Acetyl Coenzyme A Carboxylase, EC 6.4.1.2
   Acetyl-CoA + ATP + Bicarbonate -> ADP + H+ + Malonyl-CoA + phosphate  (cytosol)
   Genes: g.3463.peg.712

8. Malonyl Coenzyme A-Acp Transacylase, EC 2.3.1.-, 2.3.1.0, 2.3.1.39
   acyl carrier protein + Malonyl-CoA <-> CoA + Malonyl-[acyl-carrier protein]  (cytosol)
   Genes: g.3463.peg.1693

9. Acetyl Coenzyme A Acp Transacylase, EC 2.3.1.-, 2.3.1.179, 2.3.1.180
   acyl carrier protein + Acetyl-CoA <-> Acetyl-ACP + CoA  (cytosol)
   Genes: g.3463.peg.1456 and g.3463.peg.1482